A KEGG organism pathway
Organism: Synechococcus sp. CC9311 (Prokaryotes > Bacteria > Cyanobacteriota > Synechococcus)
Derived from the reference map by orthology, which does not show that the pathway is active here.

Reaction sequence 1
Step 1: Glycerone phosphate <=> D-Glyceraldehyde 3-phosphate. D-Glyceraldehyde 3-phosphate <=> Glycerone phosphate (R01015, EC 5.3.1.1). Catalysed by triosephosphate isomerase (TIM): tpiA (sync_1210).
Step 2: D-Glyceraldehyde 3-phosphate <=> 3-Phospho-D-glyceroyl phosphate. D-Glyceraldehyde 3-phosphate + Orthophosphate + NAD+ <=> 3-Phospho-D-glyceroyl phosphate + NADH + H+ (R01061, EC 1.2.1.12, 1.2.1.59). Catalysed by glyceraldehyde 3-phosphate dehydrogenase (phosphorylating): gap-2 (sync_0872); glyceraldehyde-3-phosphate dehydrogenase (NAD(P)+) (phosphorylating): gap-1 (sync_0029). Alternatively: D-Glyceraldehyde 3-phosphate + Orthophosphate + NADP+ <=> 3-Phospho-D-glyceroyl phosphate + NADPH + H+ (R01063, EC 1.2.1.59). Catalysed by glyceraldehyde-3-phosphate dehydrogenase (NAD(P)+) (phosphorylating): gap-1.
Step 3: 3-Phospho-D-glyceroyl phosphate <=> 3-Phospho-D-glycerate. ATP + 3-Phospho-D-glycerate <=> ADP + 3-Phospho-D-glyceroyl phosphate (R01512, EC 2.7.2.3). Catalysed by phosphoglycerate kinase: pgk (sync_2709).
Step 4: 3-Phospho-D-glycerate <=> 2-Phospho-D-glycerate. 2-Phospho-D-glycerate <=> 3-Phospho-D-glycerate (R01518, EC 5.4.2.12). Catalysed by 2,3-bisphosphoglycerate-independent phosphoglycerate mutase: gpmI (sync_2276).
Step 5: 2-Phospho-D-glycerate <=> Phosphoenolpyruvate. 2-Phospho-D-glycerate <=> Phosphoenolpyruvate + H2O (R00658, EC 4.2.1.11). Catalysed by enolase 1/2/3: eno (sync_2732).
Step 6: Phosphoenolpyruvate => Pyruvate. ATP + Pyruvate <=> ADP + Phosphoenolpyruvate (R00200, EC 2.7.1.40). Catalysed by pyruvate kinase: pyk (sync_1415).

Reaction sequence 2
Step 1: Pyruvate + Thiamin diphosphate => 2-(alpha-Hydroxyethyl)thiamine diphosphate. Pyruvate + Thiamin diphosphate <=> 2-(alpha-Hydroxyethyl)thiamine diphosphate + CO2 (R00014, EC 1.2.4.1). Catalysed by pyruvate dehydrogenase E1 component subunit alpha: pdhA (sync_0764); pyruvate dehydrogenase E1 component subunit beta: pdhB (sync_1590).
Step 2: 2-(alpha-Hydroxyethyl)thiamine diphosphate + Enzyme N6-(lipoyl)lysine <=> [Dihydrolipoyllysine-residue acetyltransferase] S-acetyldihydrolipoyllysine + Thiamin diphosphate (R03270, EC 1.2.4.1). Catalysed by pyruvate dehydrogenase E1 component subunit alpha: pdhA; pyruvate dehydrogenase E1 component subunit beta: pdhB.
Step 3: [Dihydrolipoyllysine-residue acetyltransferase] S-acetyldihydrolipoyllysine <=> Acetyl-CoA + Enzyme N6-(dihydrolipoyl)lysine. Acetyl-CoA + Enzyme N6-(dihydrolipoyl)lysine <=> CoA + [Dihydrolipoyllysine-residue acetyltransferase] S-acetyldihydrolipoyllysine (R02569, EC 2.3.1.12). Catalysed by pyruvate dehydrogenase E2 component (dihydrolipoyllysine-residue acetyltransferase): sync_0617.
- Alternative to steps 1-3: Pyruvate => Acetyl-CoA. Pyruvate + CoA + NAD+ <=> Acetyl-CoA + CO2 + NADH + H+ (R00209, EC 1.2.1.104). Catalysed by pyruvate dehydrogenase E1 component subunit alpha: pdhA; pyruvate dehydrogenase E1 component subunit beta: pdhB; dihydrolipoyl dehydrogenase: lpdA (sync_0750); pyruvate dehydrogenase E2 component (dihydrolipoyllysine-residue acetyltransferase): sync_0617.
Step 4: Enzyme N6-(dihydrolipoyl)lysine <=> Enzyme N6-(lipoyl)lysine. Enzyme N6-(dihydrolipoyl)lysine + NAD+ <=> Enzyme N6-(lipoyl)lysine + NADH + H+ (R07618, EC 1.8.1.4). Catalysed by dihydrolipoyl dehydrogenase: lpdA.

Reaction sequence 3 (genes listed for only part of it)
Step 1: alpha-D-Glucose => alpha-D-Glucose 6-phosphate. ATP + alpha-D-Glucose <=> ADP + alpha-D-Glucose 6-phosphate (R01786, EC 2.7.1.2). Catalysed by glucokinase: glk (sync_1868); glucokinase: sync_1879.
Step 2: alpha-D-Glucose 6-phosphate <=> D-Fructose 6-phosphate (R13199, EC 5.3.1.9). Catalysed by glucose-6-phosphate isomerase: pgi (sync_1376).
Step 3: D-Fructose 6-phosphate => D-Fructose 1,6-bisphosphate. Reaction R00756 or R05805. No gene is listed for this step.
Step 4: D-Fructose 1,6-bisphosphate <=> Glycerone phosphate + D-Glyceraldehyde 3-phosphate (R01068, EC 4.1.2.13). Catalysed by fructose-bisphosphate aldolase, class I: sync_1704; fructose-bisphosphate aldolase, class II: fba (sync_1703).
Step 5: Glycerone phosphate <=> D-Glyceraldehyde 3-phosphate. Reaction R01015 (tpiA), as in step 1 of reaction sequence 1.
Step 6: D-Glyceraldehyde 3-phosphate <=> 3-Phospho-D-glyceroyl phosphate. Reaction R01061 (gap-2, gap-1), as in step 2 of reaction sequence 1. Alternatively: Reaction R01063 (gap-1), as in step 2 of reaction sequence 1.
Step 7: 3-Phospho-D-glyceroyl phosphate <=> 3-Phospho-D-glycerate. Reaction R01512 (pgk), as in step 3 of reaction sequence 1.
Step 8: 3-Phospho-D-glycerate <=> 2-Phospho-D-glycerate. Reaction R01518 (gpmI), as in step 4 of reaction sequence 1.
Step 9: 2-Phospho-D-glycerate <=> Phosphoenolpyruvate. Reaction R00658 (eno), as in step 5 of reaction sequence 1.
Step 10: Phosphoenolpyruvate => Pyruvate. Reaction R00200 (pyk), as in step 6 of reaction sequence 1.

Further reactions
- D-Fructose 1,6-bisphosphate => D-Fructose 6-phosphate. D-Fructose 1,6-bisphosphate + H2O <=> D-Fructose 6-phosphate + Orthophosphate (R00762, EC 3.1.3.11). Catalysed by fructose-1,6-bisphosphatase II / sedoheptulose-1,7-bisphosphatase: glpX (sync_1685).
- beta-D-Glucose => beta-D-Glucose 6-phosphate. ATP + beta-D-Glucose <=> ADP + beta-D-Glucose 6-phosphate (R01600, EC 2.7.1.2). Catalysed by glucokinase: glk; glucokinase: sync_1879.
- alpha-D-Glucose 6-phosphate <=> beta-D-Glucose 6-phosphate (R02739, EC 5.3.1.9). Catalysed by glucose-6-phosphate isomerase: pgi.
- alpha-D-Glucose 6-phosphate <=> beta-D-Fructose 6-phosphate (R02740, EC 5.3.1.9). Catalysed by glucose-6-phosphate isomerase: pgi.
- Acetate => Acetyl-CoA. ATP + Acetate + CoA <=> AMP + Diphosphate + Acetyl-CoA (R00235, EC 6.2.1.1). Catalysed by acetyl-CoA synthetase: acsA (sync_1553).
- Acetaldehyde <=> Acetate. Acetaldehyde + NAD+ + H2O <=> Acetate + NADH + H+ (R00710, EC 1.2.1.3). Catalysed by aldehyde dehydrogenase (NAD+): sync_0566, sync_2080.
- Ethanol <=> Acetaldehyde. Ethanol + NADP+ <=> Acetaldehyde + NADPH + H+ (R00746, EC 1.1.1.2). Catalysed by alcohol dehydrogenase (NADP+): sync_0822.
- Ethanol <=> Acetaldehyde. Ethanol + NAD+ <=> Acetaldehyde + NADH + H+ (R00754, EC 1.1.1.1). Catalysed by S-(hydroxymethyl)glutathione dehydrogenase / alcohol dehydrogenase: sync_1463.
- D-Glucose 1-phosphate <=> alpha-D-Glucose 6-phosphate (R00959, EC 5.4.2.2). Catalysed by phosphoglucomutase: sync_2500.

The pathway described above: Glycolysis / Gluconeogenesis - Synechococcus sp. CC9311
KEGG pathway syg00010
Class: Metabolism > Carbohydrate metabolism

Glycolysis is the process of converting glucose into pyruvate and generating small amounts of ATP (energy) and NADH (reducing power). It is a central pathway that produces important precursor metabolites: six-carbon compounds of glucose-6P and fructose-6P and three-carbon compounds of glycerone-P, glyceraldehyde-3P, glycerate-3P, phosphoenolpyruvate, and pyruvate. Acetyl-CoA, another important precursor metabolite, is produced by oxidative decarboxylation of pyruvate. When the enzyme genes of this pathway are examined in completely sequenced genomes, the reaction steps of three-carbon compounds from glycerone-P to pyruvate form a conserved core module, which is found in almost all organisms and which sometimes contains operon structures in bacterial genomes. Gluconeogenesis is a synthesis pathway of glucose from noncarbohydrate precursors. It is essentially a reversal of glycolysis with minor variations of alternative paths.

Modules complete in this genome
- Glycolysis, core module involving three-carbon compounds (M00002)
- Pyruvate oxidation, pyruvate => acetyl-CoA (M00307)
